1432052.3 (emmamglass/ProbioticsAndWomensHealth): phytyl diphosphate biosynthesis
Organism: Eisenbergiella tayi
3 reactions and 1 gene.
The model file names no subsystems; reactions are grouped by the subsystem or pathway that their identifiers have in BiGG, VMH, KEGG or MetaCyc, so a group may be only a fragment of its pathway.
Gene identifiers with a prefix, such as aol:S58_59050, appear to be sequence matches in KEGG and can belong to other species.

1. RXN-7658, EC 1.3.1.-
   NADPH + H+ + Geranylgeranyl diphosphate ⇌ Dihydrogeranylgeranyl diphosphate + NADP  (cytosol)
   Genes: aol:S58_59050

2. RXN-7659, EC 1.3.1.-
   NADPH + H+ + Dihydrogeranylgeranyl diphosphate ⇌ NADP + Tetrahydrogeranylgeranyl diphosphate  (cytosol)
   Genes: aol:S58_59050

3. RXN-7660, EC 1.3.1.-
   Tetrahydrogeranylgeranyl diphosphate + NADPH + H+ ⇌ Phytyl diphosphate + NADP  (cytosol)
   Genes: aol:S58_59050